AGORA2 Staphylococcus aureus A6300: Glycerophospholipid metabolism
Organism: Staphylococcus aureus A6300
157 reactions and 22 genes.

reaction | equation | compartment | EC | gene rule | PMID
anteisoheptadecanoyl-UDP-glucosyltransferase (monoglucosyl) | 1,2-Dianteisoheptadecanoyl-sn-glycerol + UDPglucose <=> H+ + Monoglucosyl-1,2 dianteisoheptadecanoylglycerol + UDP | cytosol | - | SAIG_RS14715 | -
anteisoheptadecanoyl-UDP-glucosyltransferase (diglucosyl) | Monoglucosyl-1,2 dianteisoheptadecanoylglycerol + UDPglucose <=> Diglucosyl-1,2 dianteisoheptadecanoylglycerol + H+ + UDP | cytosol | - | SAIG_RS14715 | -
14-methyl-hexa-decanoyl-ACP[acyl-carrier-protein] transferase | 14-methyl-hexa-decanoyl-ACP + CoA <=> acyl carrier protein + fa12coa,Anteiso-C17:0 CoA Anteisoheptadecanoyl-CoA | cytosol | 2.3.1.180 | SAIG_RS17880 | -
2-methylbutanoyl-CoA[acyl-carrier-protein] transferase | 2-methylbutanoyl-CoA(4-) + acyl carrier protein <=> 2-methylbutanoyl-ACP,2-methylbutyryl-ACP + CoA | cytosol | 2.3.1.180 | SAIG_RS17880 | -
12-methyl-tetra-decanoyl-ACP[acyl-carrier-protein] transferase | 12-methyl-tetra-decanoyl-ACP + CoA <=> acyl carrier protein + fa4coa,Anteiso-C15:0 CoA Anteisopentadecanoyl-CoA | cytosol | 2.3.1.180 | SAIG_RS17880 | -
2-methylpropionyl-CoA[acyl-carrier-protein] transferase | acyl carrier protein + isobutyryl-CoA(4-) <=> 2-methylpropionyl-ACP,isobutyryl-ACP + CoA | cytosol | 2.3.1.180 | SAIG_RS17880 | -
14-methyl-pentadecanoyl-ACP[acyl-carrier-protein] transferase | 14-methyl-pentadecanoyl-ACP + CoA <=> acyl carrier protein + fa6coa,Iso-C16:0 CoA Isohexadecanoyl-CoA | cytosol | 2.3.1.180 | SAIG_RS17880 | -
15-methyl-hexa-decanoyl-ACP[acyl-carrier-protein] transferase | 15-methyl-hexa-decanoyl-ACP + CoA <=> acyl carrier protein + fa11coa, Iso-C17:0 CoA Isoheptadecanoyl-CoA | cytosol | 2.3.1.180 | SAIG_RS17880 | -
13-methyl-tetra-decanoyl-ACP[acyl-carrier-protein] transferase | 13-methyl-tetra-decanoyl-ACP + CoA <=> acyl carrier protein + fa3coa,Iso-C15:0 CoA Isopentadecanoyl-CoA | cytosol | 2.3.1.180 | SAIG_RS17880 | -
12-methyl-tridecanoyl-ACP[acyl-carrier-protein] transferase | 12-methyl-tridecanoyl-ACP + CoA <=> acyl carrier protein + fa1coa,Iso-C14:0 CoA Isotetradecanoyl-CoA | cytosol | 2.3.1.180 | SAIG_RS17880 | -
3-methylbutanoyl-CoA[acyl-carrier-protein] transferase | acyl carrier protein + Isovaleryl-CoA <=> 3-methylbutanoyl-ACP,isovaleryl-ACP + CoA | cytosol | 2.3.1.180 | SAIG_RS17880 | -
hexadecanoyl-ACP[acyl-carrier-protein] transferase | CoA + Palmitoyl-ACP (n-C16:0ACP) <=> acyl carrier protein + Palmitoyl-CoA (n-C16:0CoA) | cytosol | 2.3.1.180 | SAIG_RS17880 | -
stearyl-ACP[acyl-carrier-protein] transferase | CoA + Octadecanoyl-ACP (n-C18:0ACP) <=> acyl carrier protein + Stearoyl-CoA (n-C18:0CoA) | cytosol | 2.3.1.180 | SAIG_RS17880 | -
tetradecanoyl-ACP[acyl-carrier-protein] transferase | CoA + Myristoyl-ACP (n-C14:0ACP) <=> acyl carrier protein + Tetradecanoyl-CoA (n-C14:0CoA) | cytosol | 2.3.1.180 | SAIG_RS17880 | -
myristoyl-1-acylglycerol-3-phosphate O-acyltransferase | 1-tetradecanoyl-sn-glycerol 3-phosphate + Tetradecanoyl-CoA (n-C14:0CoA) => CoA + 1,2-ditetradecanoyl-sn-glycerol 3-phosphate | cytosol | 2.3.1.51 | SAIG_RS09825 | -
CDP-diacylglycerol synthetase (n-C14:0) | CTP + H+ + 1,2-ditetradecanoyl-sn-glycerol 3-phosphate => CDP-1,2-ditetradecanoylglycerol + Diphosphate | cytosol | 2.7.7.41 | SAIG_RS17730 | -
Phosphatidylglycerol synthase (n-C14:0) | CDP-1,2-ditetradecanoylglycerol + Glycerol 3-phosphate => CMP + H+ + Phosphatidylglycerophosphate (ditetradecanoyl, n-C14:0) | cytosol | 2.7.8.5 | SAIG_RS17620 | -
stearoyl-1-acylglycerol-3-phosphate O-acyltransferase | 1-octadecanoyl-sn-glycerol 3-phosphate + Stearoyl-CoA (n-C18:0CoA) => CoA + 1,2-dioctadecanoyl-sn-glycerol 3-phosphate | cytosol | 2.3.1.51 | SAIG_RS09825 | -
CDP-diacylglycerol synthetase (n-C18:0) | CTP + H+ + 1,2-dioctadecanoyl-sn-glycerol 3-phosphate => CDP-1,2-dioctadecanoylglycerol + Diphosphate | cytosol | 2.7.7.41 | SAIG_RS17730 | -
Phosphatidylglycerol synthase (n-C18:0) | CDP-1,2-dioctadecanoylglycerol + Glycerol 3-phosphate => CMP + H+ + Phosphatidylglycerophosphate (dioctadecanoyl, n-C18:0) | cytosol | 2.7.8.5 | SAIG_RS17620 | -
phosphatidylglycerol phosphate phosphatase (n-C18:0) | H2O + Phosphatidylglycerophosphate (dioctadecanoyl, n-C18:0) => Phosphatidylglycerol (dioctadecanoyl, n-C18:0) + phosphate | cytosol | 3.1.3.27 | - | -
stearoyl-cardiolipin synthase | 2 Phosphatidylglycerol (dioctadecanoyl, n-C18:0) <=> cardiolipin (tetraoctadecanoyl, n-C18:0) + Glycerol | cytosol | 2.7.8.- | SAIG_RS17440 or SAIG_RS08500 | -
myristoyl-cardiolipin synthase | 2 Phosphatidylglycerol (ditetradecanoyl, n-C14:0) <=> cardiolipin (tetratetradecanoyl, n-C14:0) + Glycerol | cytosol | 2.7.8.- | SAIG_RS17440 or SAIG_RS08500 | -
palmitoyl-cardiolipin synthase | 2 Phosphatidylglycerol (dihexadecanoyl, n-C16:0) <=> cardiolipin (tetrahexadecanoyl, n-C16:0) + Glycerol | cytosol | 2.7.8.- | SAIG_RS17440 or SAIG_RS08500 | -
anteisopentadecanoyl-cardiolipin synthase | 2 Phosphatidylglycerol (12-methyl-tetradecanoyl, anteiso-C15) <=> cardiolipin (12-methyl-tetradecanoyl, anteiso-C15) + Glycerol | cytosol | 2.7.8.- | SAIG_RS17440 or SAIG_RS08500 | -
anteisoheptadecanoyl-cardiolipin synthase | 2 Phosphatidylglycerol (14-methyl-hexadecanoyl, anteiso-C17) <=> cardiolipin (14-methyl-hexadecanoyl, anteiso-C17) + Glycerol | cytosol | 2.7.8.- | SAIG_RS17440 or SAIG_RS08500 | -
isotetradecanoyl-cardiolipin synthase | 2 Phosphatidylglycerol (12-methyltridecanoyl, iso-C14) <=> cardiolipin (12-methyl-tridecanoyl, iso-C14) + Glycerol | cytosol | 2.7.8.- | SAIG_RS17440 or SAIG_RS08500 | -
isopentadecanoyl-cardiolipin synthase | 2 Phosphatidylglycerol (13-methyltetradecanoyl, iso-C15) <=> cardiolipin (13-methyl-tetradecanoyl, iso-C15) + Glycerol | cytosol | 2.7.8.- | SAIG_RS08500 or SAIG_RS17440 | -
isohexadecanoyl-cardiolipin synthase | 2 Phosphatidylglycerol (14-methylpentadecanoyl, iso-C16) <=> cardiolipin (14-methyl-pentadecanoyl, iso-C16) + Glycerol | cytosol | 2.7.8.- | SAIG_RS17440 or SAIG_RS08500 | -
isoheptadecanoyl-cardiolipin synthase | 2 Phosphatidylglycerol (15-methyl-hexadecanoyl, iso-C17) <=> cardiolipin (15-methyl-hexadecanoyl, iso-C17) + Glycerol | cytosol | 2.7.8.- | SAIG_RS08500 or SAIG_RS17440 | -
Glycerol Kinase | ATP + Glycerol => ADP + Glycerol 3-phosphate + H+ | cytosol | 2.7.1.30 | SAIG_RS17540 | -
glycerol-3-phosphate acyltransferase (C12:0) | Dodecanoyl-ACP (n-C12:0ACP) + Glycerol 3-phosphate => 1-acyl-sn-glycerol 3-phosphate(2-) + acyl carrier protein | cytosol | 2.3.1.15 | SAIG_RS17885 and SAIG_RS17275 | -
1-tetradecanoyl-sn-glycerol 3-phosphate O-acyltransferase (n-C12:0) | 1-acyl-sn-glycerol 3-phosphate(2-) + Dodecanoyl-ACP (n-C12:0ACP) => acyl carrier protein + 1,2-didodecanoyl-sn-glycerol 3-phosphate | cytosol | 2.3.1.51 | SAIG_RS09825 | -
CDP-diacylglycerol synthetase (n-C12:0) | CTP + H+ + 1,2-didodecanoyl-sn-glycerol 3-phosphate => CDP-1,2-didodecanoylglycerol + Diphosphate | cytosol | 2.7.7.41 | SAIG_RS17730 | -
Phosphatidylglycerol synthase (n-C12:0) | CDP-1,2-didodecanoylglycerol + Glycerol 3-phosphate => CMP + H+ + Phosphatidylglycerophosphate (didodecanoyl, n-C12:0) | cytosol | 2.7.8.5 | SAIG_RS17620 | -
Lysophospholipase L1 (2-acylglycerophosphotidate, n-C12:0) | 1-acyl-sn-glycerol 3-phosphate(2-) + H2O => laurate + Glycerol 3-phosphate + H+ | cytosol | 3.1.1.5 | SAIG_RS10000 or SAIG_RS17530 | -
glycerol-3-phosphate acyltransferase (C14:0) | Glycerol 3-phosphate + Myristoyl-ACP (n-C14:0ACP) => 1-tetradecanoyl-sn-glycerol 3-phosphate + acyl carrier protein | cytosol | 2.3.1.15 | SAIG_RS17885 and SAIG_RS17275 | -
1-tetradecanoyl-sn-glycerol 3-phosphate O-acyltransferase (n-C14:0) | 1-tetradecanoyl-sn-glycerol 3-phosphate + Myristoyl-ACP (n-C14:0ACP) => acyl carrier protein + 1,2-ditetradecanoyl-sn-glycerol 3-phosphate | cytosol | 2.3.1.51 | SAIG_RS09825 | -
Lysophospholipase L1 (2-acylglycerophosphotidate, n-C14:0) | 1-tetradecanoyl-sn-glycerol 3-phosphate + H2O => Glycerol 3-phosphate + H+ + tetradecanoate (n-C14:0) | cytosol | 3.1.1.5 | SAIG_RS17530 or SAIG_RS10000 | -
glycerol-3-phosphate acyltransferase (C14:1) | Glycerol 3-phosphate + cis-tetradec-7-enoyl-[acyl-carrier protein] (n-C14:1) => 1-tetradec-7-enoyl-sn-glycerol 3-phosphate + acyl carrier protein | cytosol | 2.3.1.15 | SAIG_RS17885 and SAIG_RS17275 | -
1-tetradec-7-enoyl-sn-glycerol 3-phosphate O-acyltransferase (n-C14:1) | 1-tetradec-7-enoyl-sn-glycerol 3-phosphate + cis-tetradec-7-enoyl-[acyl-carrier protein] (n-C14:1) => acyl carrier protein + 1,2-ditetradec-7-enoyl-sn-glycerol 3-phosphate | cytosol | 2.3.1.51 | SAIG_RS09825 | -
CDP-diacylglycerol synthetase (n-C14:1) | CTP + H+ + 1,2-ditetradec-7-enoyl-sn-glycerol 3-phosphate => CDP-1,2-ditetradec-7-enoylglycerol + Diphosphate | cytosol | 2.7.7.41 | SAIG_RS17730 | -
Phosphatidylglycerol synthase (n-C14:1) | CDP-1,2-ditetradec-7-enoylglycerol + Glycerol 3-phosphate => CMP + H+ + Phosphatidylglycerophosphate (ditetradec-7-enoyl, n-C14:1) | cytosol | 2.7.8.5 | SAIG_RS17620 | -
Lysophospholipase L1 (2-acylglycerophosphotidate, n-C14:1) | 1-tetradec-7-enoyl-sn-glycerol 3-phosphate + H2O => Glycerol 3-phosphate + H+ + tetradecenoate (n-C14:1) | cytosol | 3.1.1.5 | SAIG_RS17530 or SAIG_RS10000 | -
glycerol-3-phosphate acyltransferase (C16:0) | Glycerol 3-phosphate + Palmitoyl-ACP (n-C16:0ACP) => 1-hexadecanoyl-sn-glycerol 3-phosphate + acyl carrier protein | cytosol | 2.3.1.15 | SAIG_RS17275 and SAIG_RS17885 | -
palmitoyl-1-acylglycerol-3-phosphate O-acyltransferase | 1-hexadecanoyl-sn-glycerol 3-phosphate + Palmitoyl-CoA (n-C16:0CoA) => CoA + 1,2-dihexadecanoyl-sn-glycerol 3-phosphate | cytosol | 2.3.1.51 | SAIG_RS09825 | -
CDP-diacylglycerol synthetase (n-C16:0) | CTP + H+ + 1,2-dihexadecanoyl-sn-glycerol 3-phosphate => CDP-1,2-dihexadecanoylglycerol + Diphosphate | cytosol | 2.7.7.41 | SAIG_RS17730 | -
Phosphatidylglycerol synthase (n-C16:0) | CDP-1,2-dihexadecanoylglycerol + Glycerol 3-phosphate => CMP + H+ + Phosphatidylglycerophosphate (dihexadecanoyl, n-C16:0) | cytosol | 2.7.8.5 | SAIG_RS17620 | -
1-hexadecanoyl-sn-glycerol 3-phosphate O-acyltransferase (n-C16:0) | 1-hexadecanoyl-sn-glycerol 3-phosphate + Palmitoyl-ACP (n-C16:0ACP) => acyl carrier protein + 1,2-dihexadecanoyl-sn-glycerol 3-phosphate | cytosol | 2.3.1.51 | SAIG_RS09825 | -
Lysophospholipase L1 (2-acylglycerophosphotidate, n-C16:0) | 1-hexadecanoyl-sn-glycerol 3-phosphate + H2O => Glycerol 3-phosphate + H+ + Hexadecanoate (n-C16:0) | cytosol | 3.1.1.5 | SAIG_RS10000 or SAIG_RS17530 | -
glycerol-3-phosphate acyltransferase (C16:1) | Glycerol 3-phosphate + cis-hexadec-9-enoyl-[acyl-carrier protein] (n-C16:1) => 1-hexadec-9-enoyl-sn-glycerol 3-phosphate + acyl carrier protein | cytosol | 2.3.1.15 | SAIG_RS17885 and SAIG_RS17275 | -
1-hexadec-7-enoyl-sn-glycerol 3-phosphate O-acyltransferase (n-C16:1) | 1-hexadec-9-enoyl-sn-glycerol 3-phosphate + cis-hexadec-9-enoyl-[acyl-carrier protein] (n-C16:1) => acyl carrier protein + 1,2-dihexadec-9-enoyl-sn-glycerol 3-phosphate | cytosol | 2.3.1.51 | SAIG_RS09825 | -
CDP-diacylglycerol synthetase (n-C16:1) | CTP + H+ + 1,2-dihexadec-9-enoyl-sn-glycerol 3-phosphate => CDP-1,2-dihexadec-9-enoylglycerol + Diphosphate | cytosol | 2.7.7.41 | SAIG_RS17730 | -
Phosphatidylglycerol synthase (n-C16:1) | CDP-1,2-dihexadec-9-enoylglycerol + Glycerol 3-phosphate => CMP + H+ + Phosphatidylglycerophosphate (dihexadec-9-enoyl, n-C16:1) | cytosol | 2.7.8.5 | SAIG_RS17620 | -
Lysophospholipase L1 (2-acylglycerophosphotidate, n-C16:1) | 1-hexadec-9-enoyl-sn-glycerol 3-phosphate + H2O => Glycerol 3-phosphate + H+ + Hexadecenoate (n-C16:1) | cytosol | 3.1.1.5 | SAIG_RS10000 or SAIG_RS17530 | -
glycerol-3-phosphate acyltransferase (C18:0) | Glycerol 3-phosphate + Octadecanoyl-ACP (n-C18:0ACP) => 1-octadecanoyl-sn-glycerol 3-phosphate + acyl carrier protein | cytosol | 2.3.1.15 | SAIG_RS17275 and SAIG_RS17885 | -
1-octadecanoyl-sn-glycerol 3-phosphate O-acyltransferase (n-C18:0) | 1-octadecanoyl-sn-glycerol 3-phosphate + Octadecanoyl-ACP (n-C18:0ACP) => acyl carrier protein + 1,2-dioctadecanoyl-sn-glycerol 3-phosphate | cytosol | 2.3.1.51 | SAIG_RS09825 | -
Lysophospholipase L1 (2-acylglycerophosphotidate, n-C18:0) | 1-octadecanoyl-sn-glycerol 3-phosphate + H2O => Glycerol 3-phosphate + H+ + octadecanoate (n-C18:0) | cytosol | 3.1.1.5 | SAIG_RS10000 or SAIG_RS17530 | -
glycerol-3-phosphate acyltransferase (C18:1) | Glycerol 3-phosphate + cis-octadec-11-enoyl-[acyl-carrier protein] (n-C18:1) => 1-octadec-11-enoyl-sn-glycerol 3-phosphate + acyl carrier protein | cytosol | 2.3.1.15 | SAIG_RS17275 and SAIG_RS17885 | -
1-octadec-7-enoyl-sn-glycerol 3-phosphate O-acyltransferase (n-C18:1) | 1-octadec-11-enoyl-sn-glycerol 3-phosphate + cis-octadec-11-enoyl-[acyl-carrier protein] (n-C18:1) => acyl carrier protein + 1,2-dioctadec-11-enoyl-sn-glycerol 3-phosphate | cytosol | 2.3.1.51 | SAIG_RS09825 | -
CDP-diacylglycerol synthetase (n-C18:1) | CTP + H+ + 1,2-dioctadec-11-enoyl-sn-glycerol 3-phosphate => CDP-1,2-dioctadec-11-enoylglycerol + Diphosphate | cytosol | 2.7.7.41 | SAIG_RS17730 | -
Phosphatidylglycerol synthase (n-C18:1) | CDP-1,2-dioctadec-11-enoylglycerol + Glycerol 3-phosphate => CMP + H+ + Phosphatidylglycerophosphate (dioctadec-11-enoyl, n-C18:1) | cytosol | 2.7.8.5 | SAIG_RS17620 | -
Lysophospholipase L1 (2-acylglycerophosphotidate, n-C18:1) | 1-octadec-11-enoyl-sn-glycerol 3-phosphate + H2O => Glycerol 3-phosphate + H+ + octadecenoate (n-C18:1) | cytosol | 3.1.1.5 | SAIG_RS10000 or SAIG_RS17530 | -
anteisopentadecanoyl-glycerol-3-phosphate O-acyltransferase | fa4coa,Anteiso-C15:0 CoA Anteisopentadecanoyl-CoA + Glycerol 3-phosphate + H+ => 1-anteisopentadecanoyl-sn-glycerol 3-phosphate (12-methyl-tetradecanoyl, anteiso-C15) + CoA | cytosol | 2.3.1.15 | SAIG_RS17885 and SAIG_RS17275 | -
anteisopentadecanoyl-1-acylglycerol-3-phosphate O-acyltransferase | 1-anteisopentadecanoyl-sn-glycerol 3-phosphate (12-methyl-tetradecanoyl, anteiso-C15) + fa4coa,Anteiso-C15:0 CoA Anteisopentadecanoyl-CoA => CoA + H+ + 1,2-dianteisopentadecanoyl-sn-glycerol 3-phosphate (12-methyl-tetradecanoyl, anteiso-C15) | cytosol | 2.3.1.51 | SAIG_RS09825 | -
anteisopentadecanoyl-phosphatidate cytidylyltransferase | CTP + H+ + 1,2-dianteisopentadecanoyl-sn-glycerol 3-phosphate (12-methyl-tetradecanoyl, anteiso-C15) => CDP-1,2-dianteisopentadecanoylglycerol (12-methyl-tetradecanoyl, anteiso-C15) + Diphosphate | cytosol | 2.7.7.41 | SAIG_RS17730 | -
anteisopentadecanoyl-CDPdiacylglycerolsn-glycerol-3-phosphate 3-phosphatidyltransferase | CDP-1,2-dianteisopentadecanoylglycerol (12-methyl-tetradecanoyl, anteiso-C15) + Glycerol 3-phosphate => CMP + H+ + Phosphatidylglycerophosphate (12-methyl-tetradecanoyl, anteiso-C15) | cytosol | 2.7.8.5 | SAIG_RS17620 | -
anteisoheptadecanoyl-glycerol-3-phosphate O-acyltransferase | fa12coa,Anteiso-C17:0 CoA Anteisoheptadecanoyl-CoA + Glycerol 3-phosphate => 1-anteisoheptadecanoyl-sn-glycerol 3-phosphate (14-methyl-hexadecanoyl, anteiso-C17) + CoA | cytosol | 2.3.1.15 | SAIG_RS17885 and SAIG_RS17275 | -
anteisoheptadecanoyl-1-acylglycerol-3-phosphate O-acyltransferase | 1-anteisoheptadecanoyl-sn-glycerol 3-phosphate (14-methyl-hexadecanoyl, anteiso-C17) + fa12coa,Anteiso-C17:0 CoA Anteisoheptadecanoyl-CoA => CoA + 1,2-dianteisoheptadecanoyl-sn-glycerol 3-phosphate (14-methyl-hexadecanoyl, anteiso-C17) | cytosol | 2.3.1.51 | SAIG_RS09825 | -
anteisoheptadecanoyl-phosphatidate cytidylyltransferase | CTP + H+ + 1,2-dianteisoheptadecanoyl-sn-glycerol 3-phosphate (14-methyl-hexadecanoyl, anteiso-C17) => CDP-1,2-dianteisoheptadecanoylglycerol (14-methyl-hexadecanoyl, anteiso-C17) + Diphosphate | cytosol | 2.7.7.41 | SAIG_RS17730 | -
anteisoheptadecanoyl-CDPdiacylglycerolsn-glycerol-3-phosphate 3-phosphatidyltransferase | CDP-1,2-dianteisoheptadecanoylglycerol (14-methyl-hexadecanoyl, anteiso-C17) + Glycerol 3-phosphate => CMP + H+ + Phosphatidylglycerophosphate (14-methyl-hexadecanoyl, anteiso-C17) | cytosol | 2.7.8.5 | SAIG_RS17620 | -
anteisoheptadecanoyl-Phosphatidylglycerophosphate phosphohydrolase | H2O + Phosphatidylglycerophosphate (14-methyl-hexadecanoyl, anteiso-C17) => Phosphatidylglycerol (14-methyl-hexadecanoyl, anteiso-C17) + phosphate | cytosol | 3.1.3.27 | - | -
anteisoheptadecanoyl-CDPdiacylglycerol-serine O-phosphatidyltransferase | CDP-1,2-dianteisoheptadecanoylglycerol (14-methyl-hexadecanoyl, anteiso-C17) + L-serine => CMP + H+ + Phosphatidylserine (14-methyl-hexadecanoyl, anteiso-C17) | cytosol | 2.7.8.8 | - | -
anteisoheptadecanoyl-phosphatidylserine decarboxylase | H+ + Phosphatidylserine (14-methyl-hexadecanoyl, anteiso-C17) => CO2 + Phosphatidylethanolamine (14-methyl-hexadecanoyl, anteiso-C17) | cytosol | 4.1.1.65 | - | -
isotetradecanoyl-glycerol-3-phosphate O-acyltransferase | Glycerol 3-phosphate + H+ + fa1coa,Iso-C14:0 CoA Isotetradecanoyl-CoA => 1-isotetradecanoyl-sn-glycerol 3-phosphate (12-methyl-tridecanoyl, iso-C14) + CoA | cytosol | 2.3.1.15 | SAIG_RS17275 and SAIG_RS17885 | -
isotetradecanoyl-1-acylglycerol-3-phosphate O-acyltransferase | 1-isotetradecanoyl-sn-glycerol 3-phosphate (12-methyl-tridecanoyl, iso-C14) + fa1coa,Iso-C14:0 CoA Isotetradecanoyl-CoA => CoA + H+ + 1,2-diisotetradecanoyl-sn-glycerol 3-phosphate (12-methyl-tridecanoyl, iso-C14) | cytosol | 2.3.1.51 | SAIG_RS09825 | -
isotetradecanoyl-phosphatidate cytidylyltransferase | CTP + H+ + 1,2-diisotetradecanoyl-sn-glycerol 3-phosphate (12-methyl-tridecanoyl, iso-C14) => CDP-1,2-diisotetradecanoylglycerol (12-methyl-tridecanoyl, iso-C14) + Diphosphate | cytosol | 2.7.7.41 | SAIG_RS17730 | -
isotetradecanoyl-CDPdiacylglycerolsn-glycerol-3-phosphate 3-phosphatidyltransferase | CDP-1,2-diisotetradecanoylglycerol (12-methyl-tridecanoyl, iso-C14) + Glycerol 3-phosphate => CMP + H+ + Phosphatidylglycerophosphate (12-methyltridecanoyl, iso-C14) | cytosol | 2.7.8.5 | SAIG_RS17620 | -
isopentadecanoyl-glycerol-3-phosphate O-acyltransferase | Glycerol 3-phosphate + H+ + fa3coa,Iso-C15:0 CoA Isopentadecanoyl-CoA => 1-isopentadecanoyl-sn-glycerol 3-phosphate (13-methyl-tetradecanoyl, iso-C15) + CoA | cytosol | 2.3.1.15 | SAIG_RS17275 and SAIG_RS17885 | -
isopentadecanoyl-1-acylglycerol-3-phosphate O-acyltransferase | 1-isopentadecanoyl-sn-glycerol 3-phosphate (13-methyl-tetradecanoyl, iso-C15) + fa3coa,Iso-C15:0 CoA Isopentadecanoyl-CoA => CoA + H+ + 1,2-diisopentadecanoyl-sn-glycerol 3-phosphate (13-methyl-tetradecanoyl, iso-C15) | cytosol | 2.3.1.51 | SAIG_RS09825 | -
isopentadecanoyl-phosphatidate cytidylyltransferase | CTP + H+ + 1,2-diisopentadecanoyl-sn-glycerol 3-phosphate (13-methyl-tetradecanoyl, iso-C15) => CDP-1,2-diisopentadecanoylglycerol (13-methyl-tetradecanoyl, iso-C15) + Diphosphate | cytosol | 2.7.7.41 | SAIG_RS17730 | -
isopentadecanoyl-CDPdiacylglycerolsn-glycerol-3-phosphate 3-phosphatidyltransferase | CDP-1,2-diisopentadecanoylglycerol (13-methyl-tetradecanoyl, iso-C15) + Glycerol 3-phosphate => CMP + H+ + Phosphatidylglycerophosphate (13-methyltetradecanoyl, iso-C15) | cytosol | 2.7.8.5 | SAIG_RS17620 | -
isohexadecanoyl-glycerol-3-phosphate O-acyltransferase | Glycerol 3-phosphate + H+ + fa6coa,Iso-C16:0 CoA Isohexadecanoyl-CoA => 1-isohexadecanoyl-sn-glycerol 3-phosphate (14-methyl-pentadecanoyl, iso-C16) + CoA | cytosol | 2.3.1.15 | SAIG_RS17885 and SAIG_RS17275 | -
isohexadecanoyl-1-acylglycerol-3-phosphate O-acyltransferase | 1-isohexadecanoyl-sn-glycerol 3-phosphate (14-methyl-pentadecanoyl, iso-C16) + fa6coa,Iso-C16:0 CoA Isohexadecanoyl-CoA => CoA + H+ + 1,2-diisohexadecanoyl-sn-glycerol 3-phosphate (14-methyl-pentadecanoyl, iso-C16) | cytosol | 2.3.1.51 | SAIG_RS09825 | -
isohexadecanoyl-phosphatidate cytidylyltransferase | CTP + H+ + 1,2-diisohexadecanoyl-sn-glycerol 3-phosphate (14-methyl-pentadecanoyl, iso-C16) => CDP-1,2-diisohexadecanoylglycerol (14-methyl-pentadecanoyl, iso-C16) + Diphosphate | cytosol | 2.7.7.41 | SAIG_RS17730 | -
isohexadecanoyl-CDPdiacylglycerolsn-glycerol-3-phosphate 3-phosphatidyltransferase | CDP-1,2-diisohexadecanoylglycerol (14-methyl-pentadecanoyl, iso-C16) + Glycerol 3-phosphate => CMP + H+ + Phosphatidylglycerophosphate (14-methylpentadecanoyl, iso-C16) | cytosol | 2.7.8.5 | SAIG_RS17620 | -
isoheptadecanoyl-glycerol-3-phosphate O-acyltransferase | Glycerol 3-phosphate + fa11coa, Iso-C17:0 CoA Isoheptadecanoyl-CoA => 1-isoheptadecanoyl-sn-glycerol 3-phosphate (15-methyl-hexadecanoyl, iso-C17) + CoA | cytosol | 2.3.1.15 | SAIG_RS17275 and SAIG_RS17885 | -
isoheptadecanoyl-1-acylglycerol-3-phosphate O-acyltransferase | 1-isoheptadecanoyl-sn-glycerol 3-phosphate (15-methyl-hexadecanoyl, iso-C17) + fa11coa, Iso-C17:0 CoA Isoheptadecanoyl-CoA => CoA + 1,2-diisoheptadecanoyl-sn-glycerol 3-phosphate (15-methyl-hexadecanoyl, iso-C17) | cytosol | 2.3.1.51 | SAIG_RS09825 | -
isoheptadecanoyl-phosphatidate cytidylyltransferase | CTP + H+ + 1,2-diisoheptadecanoyl-sn-glycerol 3-phosphate (15-methyl-hexadecanoyl, iso-C17) => CDP-1,2-diisoheptadecanoylglycerol (15-methyl-hexadecanoyl, iso-C17) + Diphosphate | cytosol | 2.7.7.41 | SAIG_RS17730 | -
isoheptadecanoyl-CDPdiacylglycerolsn-glycerol-3-phosphate 3-phosphatidyltransferase | CDP-1,2-diisoheptadecanoylglycerol (15-methyl-hexadecanoyl, iso-C17) + Glycerol 3-phosphate => CMP + H+ + Phosphatidylglycerophosphate (15-methyl-hexadecanoyl, iso-C17) | cytosol | 2.7.8.5 | SAIG_RS17620 | -
isoheptadecanoyl-Phosphatidylglycerophosphate phosphohydrolase | H2O + Phosphatidylglycerophosphate (15-methyl-hexadecanoyl, iso-C17) => Phosphatidylglycerol (15-methyl-hexadecanoyl, iso-C17) + phosphate | cytosol | 3.1.3.27 | - | -
isoheptadecanoyl-CDPdiacylglycerol-serine O-phosphatidyltransferase | CDP-1,2-diisoheptadecanoylglycerol (15-methyl-hexadecanoyl, iso-C17) + L-serine => CMP + H+ + Phosphatidylserine (15-methyl-hexadecanoyl, iso-C17) | cytosol | 2.7.8.8 | - | -
isoheptadecanoyl-phosphatidylserine decarboxylase | H+ + Phosphatidylserine (15-methyl-hexadecanoyl, iso-C17) => CO2 + Phosphatidylethanolamine (15-methyl-hexadecanoyl, iso-C17) | cytosol | 4.1.1.65 | - | -
glycerol-3-phosphate cytidylyltransferase | CTP + Glycerol 3-phosphate + H+ => CDPglycerol + Diphosphate | cytosol | 2.7.7.39 | SAIG_RS09520 | -
Glycerol-3-Phosphate Dehydrogenase (NAD) | Glycerol 3-phosphate + NAD+ <=> Dihydroxyacetone phosphate + H+ + NADH | cytosol | 1.1.1.94 | SAIG_RS16690 | -
Alkaline Phosphatase | Dihydroxyacetone phosphate + H2O => glycerone + phosphate | cytosol | 3.1.3.1 | SAIG_RS07115 | -
glycerol-3-phosphate dehydrogenase (NADP) | Glycerol 3-phosphate + NADP+ => Dihydroxyacetone phosphate + H+ + NADPH | cytosol | 1.1.1.94 | SAIG_RS16690 | -
glycerol-3-phosphate dehydrogenase (ubiquinone-8) | Glycerol 3-phosphate + Ubiquinone-8 => Dihydroxyacetone phosphate + Ubiquinol-8 | cytosol | 1.1.99.5 | SAIG_RS17535 | -
glycerol-3-phosphate dehydrogenase (menaquinone-8) | Glycerol 3-phosphate + Menaquinone 8 => Dihydroxyacetone phosphate + Menaquinol 8 | cytosol | 1.1.99.5 | SAIG_RS17535 | -
glycerol-3-phosphate dehydrogenase (demethylmenaquinone-8) | 2-Demethylmenaquinone 8 + Glycerol 3-phosphate => 2-Demethylmenaquinol 8 + Dihydroxyacetone phosphate | cytosol | 1.1.99.5 | SAIG_RS17535 | -
glycerol 3 phosphate dehydrogenase FAD irreversible | FAD + Glycerol 3-phosphate => Dihydroxyacetone phosphate + FADH2 | cytosol | - | SAIG_RS17535 | -
Phosphatidylserine syntase (n-C18:0) | CDP-1,2-dioctadecanoylglycerol + L-serine => CMP + H+ + phosphatidylserine (dioctadecanoyl, n-C18:0) | cytosol | 2.7.8.8 | - | -
Phosphatidylserine decarboxylase (n-C18:0) | H+ + phosphatidylserine (dioctadecanoyl, n-C18:0) => CO2 + phosphatidylethanolamine (dioctadecanoyl, n-C18:0) | cytosol | 4.1.1.65 | - | -
anteisopentadecanoyl-UDP-glucosyltransferase (monoglucosyl) | 1,2-Dianteisopentadecanoyl-sn-glycerol + UDPglucose <=> H+ + Monoglucosyl-1,2 dianteisopentadecanoylglycerol + UDP | cytosol | - | SAIG_RS14715 | -
anteisopentadecanoyl-UDP-glucosyltransferase (diglucosyl) | Monoglucosyl-1,2 dianteisopentadecanoylglycerol + UDPglucose <=> Diglucosyl-1,2 dianteisopentadecanoylglycerol + H+ + UDP | cytosol | - | SAIG_RS14715 | -
6-carboxyhexanoate-CoA ligase | ATP + CoA + Pimelate => AMP + Pimeloyl-CoA + Diphosphate | cytosol | 6.2.1.14 | - | -
diacylglycerol kinase (n-C12:0) | 1,2-Diacyl-sn-glycerol (didodecanoyl, n-C12:0) + ATP => ADP + H+ + 1,2-didodecanoyl-sn-glycerol 3-phosphate | cytosol | 2.7.1.107 | SAIG_RS14040 | -
diacylglycerol kinase (n-C14:0) | 1,2-Diacyl-sn-glycerol (ditetradecanoyl, n-C14:0) + ATP => ADP + H+ + 1,2-ditetradecanoyl-sn-glycerol 3-phosphate | cytosol | 2.7.1.107 | SAIG_RS14040 | -
diacylglycerol kinase (n-C14:1) | 1,2-Diacyl-sn-glycerol (ditetradec-7-enoyl, n-C14:1) + ATP => ADP + H+ + 1,2-ditetradec-7-enoyl-sn-glycerol 3-phosphate | cytosol | 2.7.1.107 | SAIG_RS14040 | -
diacylglycerol kinase (n-C16:0) | 1,2-Diacyl-sn-glycerol (dihexadecanoyl, n-C16:0) + ATP => ADP + H+ + 1,2-dihexadecanoyl-sn-glycerol 3-phosphate | cytosol | 2.7.1.107 | SAIG_RS14040 | -
diacylglycerol kinase (n-C16:1) | 1,2-Diacyl-sn-glycerol (dihexadec-9-enoyl, n-C16:1) + ATP => ADP + H+ + 1,2-dihexadec-9-enoyl-sn-glycerol 3-phosphate | cytosol | 2.7.1.107 | SAIG_RS14040 | -
diacylglycerol kinase (n-C18:0) | 1,2-Diacyl-sn-glycerol (dioctadecanoyl, n-C18:0) + ATP => ADP + H+ + 1,2-dioctadecanoyl-sn-glycerol 3-phosphate | cytosol | 2.7.1.107 | SAIG_RS14040 | -
diacylglycerol kinase (n-C18:1) | 1,2-Diacyl-sn-glycerol (dioctadec-11-enoyl, n-C18:1) + ATP => ADP + H+ + 1,2-dioctadec-11-enoyl-sn-glycerol 3-phosphate | cytosol | 2.7.1.107 | SAIG_RS14040 | -
Glycerophosphodiester Phosphodiesterase (Glycerophosphocholine) | sn-Glycero-3-phosphocholine + H2O => Choline + Glycerol 3-phosphate + H+ | cytosol | 3.1.4.2, 3.1.4.46 | (SAIG_RS12000 or SAIG_RS05740) or (SAIG_RS15360 or SAIG_RS16055 or SAIG_RS09795) | -
anteisoheptadecanoyl-Diacylglycerol kinase | 1,2-Dianteisoheptadecanoyl-sn-glycerol + ATP => ADP + H+ + 1,2-dianteisoheptadecanoyl-sn-glycerol 3-phosphate (14-methyl-hexadecanoyl, anteiso-C17) | cytosol | 2.7.1.107 | SAIG_RS14040 | -
anteisopentadecanoyl-Diacylglycerol kinase | 1,2-Dianteisopentadecanoyl-sn-glycerol + ATP => ADP + H+ + 1,2-dianteisopentadecanoyl-sn-glycerol 3-phosphate (12-methyl-tetradecanoyl, anteiso-C15) | cytosol | 2.7.1.107 | SAIG_RS14040 | -
isoheptadecanoyl-Diacylglycerol kinase | 1,2-Diisoheptadecanoyl-sn-glycerol + ATP => ADP + H+ + 1,2-diisoheptadecanoyl-sn-glycerol 3-phosphate (15-methyl-hexadecanoyl, iso-C17) | cytosol | 2.7.1.107 | SAIG_RS14040 | -
isohexadecanoyl-Diacylglycerol kinase | 1,2-Diisohexadecanoyl-sn-glycerol + ATP => ADP + H+ + 1,2-diisohexadecanoyl-sn-glycerol 3-phosphate (14-methyl-pentadecanoyl, iso-C16) | cytosol | 2.7.1.107 | SAIG_RS14040 | -
isopentadecanoyl-Diacylglycerol kinase | 1,2-Diisopentadecanoyl-sn-glycerol + ATP => ADP + H+ + 1,2-diisopentadecanoyl-sn-glycerol 3-phosphate (13-methyl-tetradecanoyl, iso-C15) | cytosol | 2.7.1.107 | SAIG_RS14040 | -
isotetradecanoyl-Diacylglycerol kinase | 1,2-Diisotetradecanoyl-sn-glycerol + ATP => ADP + H+ + 1,2-diisotetradecanoyl-sn-glycerol 3-phosphate (12-methyl-tridecanoyl, iso-C14) | cytosol | 2.7.1.107 | SAIG_RS14040 | -
Lysophospholipase L1 (2-acylglycerophosphoethanolamine, n-C12:0) | 1-Acyl-sn-glycero-3-phosphoethanolamine (n-C12:0) + H2O => laurate + sn-Glycero-3-phosphoethanolamine + H+ | cytosol | 3.1.1.5 | SAIG_RS17530 or SAIG_RS10000 | -
Glycerophosphodiester phosphodiesterase (Glycerophosphoethanolamine) | sn-Glycero-3-phosphoethanolamine + H2O => Ethanolamine + Glycerol 3-phosphate + H+ | cytosol | 3.1.4.46 | (SAIG_RS05740 or SAIG_RS12000) or (SAIG_RS09795 or SAIG_RS15360 or SAIG_RS16055) | -
Lysophospholipase L1 (2-acylglycerophosphoethanolamine, n-C14:0) | 1-Acyl-sn-glycero-3-phosphoethanolamine (n-C14:0) + H2O => sn-Glycero-3-phosphoethanolamine + H+ + tetradecanoate (n-C14:0) | cytosol | 3.1.1.5 | SAIG_RS17530 or SAIG_RS10000 | -
Lysophospholipase L1 (2-acylglycerophosphoethanolamine, n-C14:1) | 1-Acyl-sn-glycero-3-phosphoethanolamine (n-C14:1) + H2O => sn-Glycero-3-phosphoethanolamine + H+ + tetradecenoate (n-C14:1) | cytosol | 3.1.1.5 | SAIG_RS17530 or SAIG_RS10000 | -
Lysophospholipase L1 (2-acylglycerophosphoethanolamine, n-C16:0) | 1-Acyl-sn-glycero-3-phosphoethanolamine (n-C16:0) + H2O => sn-Glycero-3-phosphoethanolamine + H+ + Hexadecanoate (n-C16:0) | cytosol | 3.1.1.5 | SAIG_RS17530 or SAIG_RS10000 | -
Lysophospholipase L1 (2-acylglycerophosphoethanolamine, n-C16:1) | 1-Acyl-sn-glycero-3-phosphoethanolamine (n-C16:1) + H2O => sn-Glycero-3-phosphoethanolamine + H+ + Hexadecenoate (n-C16:1) | cytosol | 3.1.1.5 | SAIG_RS10000 or SAIG_RS17530 | -
Lysophospholipase L1 (2-acylglycerophosphoethanolamine, n-C18:0) | 1-Acyl-sn-glycero-3-phosphoethanolamine (n-C18:0) + H2O => sn-Glycero-3-phosphoethanolamine + H+ + octadecanoate (n-C18:0) | cytosol | 3.1.1.5 | SAIG_RS10000 or SAIG_RS17530 | -
Lysophospholipase L1 (2-acylglycerophosphoethanolamine, n-C18:1) | 1-Acyl-sn-glycero-3-phosphoethanolamine (n-C18:1) + H2O => sn-Glycero-3-phosphoethanolamine + H+ + octadecenoate (n-C18:1) | cytosol | 3.1.1.5 | SAIG_RS17530 or SAIG_RS10000 | -
Lysophospholipase L1 (2-acylglycerophosphoglycerol, n-C12:0) | 1-Acyl-sn-glycero-3-phosphoglycerol (n-C12:0) + H2O => laurate + Glycerophosphoglycerol + H+ | cytosol | 3.1.1.5 | SAIG_RS17530 or SAIG_RS10000 | -
Glycerophosphodiester phosphodiesterase (Glycerophosphoglycerol) | Glycerophosphoglycerol + H2O => Glycerol 3-phosphate + Glycerol + H+ | cytosol | 3.1.4.46 | (SAIG_RS05740 or SAIG_RS12000) or (SAIG_RS15360 or SAIG_RS16055 or SAIG_RS09795) | -
Lysophospholipase L1 (2-acylglycerophosphoglycerol, n-C14:0) | 1-Acyl-sn-glycero-3-phosphoglycerol (n-C14:0) + H2O => Glycerophosphoglycerol + H+ + tetradecanoate (n-C14:0) | cytosol | 3.1.1.5 | SAIG_RS10000 or SAIG_RS17530 | -
Lysophospholipase L1 (2-acylglycerophosphoglycerol, n-C14:1) | 1-Acyl-sn-glycero-3-phosphoglycerol (n-C14:1) + H2O => Glycerophosphoglycerol + H+ + tetradecenoate (n-C14:1) | cytosol | 3.1.1.5 | SAIG_RS17530 or SAIG_RS10000 | -
Lysophospholipase L1 (2-acylglycerophosphoglycerol, n-C16:0) | 1-Acyl-sn-glycero-3-phosphoglycerol (n-C16:0) + H2O => Glycerophosphoglycerol + H+ + Hexadecanoate (n-C16:0) | cytosol | 3.1.1.5 | SAIG_RS10000 or SAIG_RS17530 | -
Lysophospholipase L1 (2-acylglycerophosphoglycerol, n-C16:1) | 1-Acyl-sn-glycero-3-phosphoglycerol (n-C16:1) + H2O => Glycerophosphoglycerol + H+ + Hexadecenoate (n-C16:1) | cytosol | 3.1.1.5 | SAIG_RS17530 or SAIG_RS10000 | -
Lysophospholipase L1 (2-acylglycerophosphoglycerol, n-C18:0) | 1-Acyl-sn-glycero-3-phosphoglycerol (n-C18:0) + H2O => Glycerophosphoglycerol + H+ + octadecanoate (n-C18:0) | cytosol | 3.1.1.5 | SAIG_RS10000 or SAIG_RS17530 | -
Lysophospholipase L1 (2-acylglycerophosphoglycerol, n-C18:1) | 1-Acyl-sn-glycero-3-phosphoglycerol (n-C18:1) + H2O => Glycerophosphoglycerol + H+ + octadecenoate (n-C18:1) | cytosol | 3.1.1.5 | SAIG_RS10000 or SAIG_RS17530 | -
Lysophospholipase L2 (2-acylglycerophosphotidate, n-C12:0) | 2-dodecanoyl-sn-glycerol 3-phosphate + H2O => laurate + Glycerol 3-phosphate + 2 H+ | cytosol | 3.1.1.5 | SAIG_RS17530 or SAIG_RS10000 | -
Lysophospholipase L2 (2-acylglycerophosphotidate, n-C14:0) | 2-tetradecanoyl-sn-glycerol 3-phosphate + H2O => Glycerol 3-phosphate + 2 H+ + tetradecanoate (n-C14:0) | cytosol | 3.1.1.5 | SAIG_RS10000 or SAIG_RS17530 | -
Lysophospholipase L2 (2-acylglycerophosphotidate, n-C14:1) | 2-tetradec-7-enoyl-sn-glycerol 3-phosphate + H2O => Glycerol 3-phosphate + 2 H+ + tetradecenoate (n-C14:1) | cytosol | 3.1.1.5 | SAIG_RS10000 or SAIG_RS17530 | -
Lysophospholipase L2 (2-acylglycerophosphotidate, n-C16:0) | 2-hexadecanoyl-sn-glycerol 3-phosphate + H2O => Glycerol 3-phosphate + 2 H+ + Hexadecanoate (n-C16:0) | cytosol | 3.1.1.5 | SAIG_RS17530 or SAIG_RS10000 | -
Lysophospholipase L2 (2-acylglycerophosphotidate, n-C16:1) | 2-hexadec-9-enoyl-sn-glycerol 3-phosphate + H2O => Glycerol 3-phosphate + 2 H+ + Hexadecenoate (n-C16:1) | cytosol | 3.1.1.5 | SAIG_RS17530 or SAIG_RS10000 | -
Lysophospholipase L2 (2-acylglycerophosphotidate, n-C18:0) | 2-octadecanoyl-sn-glycerol 3-phosphate + H2O => Glycerol 3-phosphate + 2 H+ + octadecanoate (n-C18:0) | cytosol | 3.1.1.5 | SAIG_RS17530 or SAIG_RS10000 | -
Lysophospholipase L2 (2-acylglycerophosphotidate, n-C18:1) | 2-octadec-11-enoyl-sn-glycerol 3-phosphate + H2O => Glycerol 3-phosphate + 2 H+ + octadecenoate (n-C18:1) | cytosol | 3.1.1.5 | SAIG_RS10000 or SAIG_RS17530 | -
Lysophospholipase L2 (2-acylglycerophosphoethanolamine, n-C12:0) | 2-Acyl-sn-glycero-3-phosphoethanolamine (n-C12:0) + H2O => laurate + sn-Glycero-3-phosphoethanolamine + H+ | cytosol | 3.1.1.5 | SAIG_RS10000 or SAIG_RS17530 | -
Lysophospholipase L2 (2-acylglycerophosphoethanolamine, n-C14:0) | 2-Acyl-sn-glycero-3-phosphoethanolamine (n-C14:0) + H2O => sn-Glycero-3-phosphoethanolamine + H+ + tetradecanoate (n-C14:0) | cytosol | 3.1.1.5 | SAIG_RS10000 or SAIG_RS17530 | -
Lysophospholipase L2 (2-acylglycerophosphoethanolamine, n-C14:1) | 2-Acyl-sn-glycero-3-phosphoethanolamine (n-C14:1) + H2O => sn-Glycero-3-phosphoethanolamine + H+ + tetradecenoate (n-C14:1) | cytosol | 3.1.1.5 | SAIG_RS17530 or SAIG_RS10000 | -
Lysophospholipase L2 (2-acylglycerophosphoethanolamine, n-C16:0) | 2-Acyl-sn-glycero-3-phosphoethanolamine (n-C16:0) + H2O => sn-Glycero-3-phosphoethanolamine + H+ + Hexadecanoate (n-C16:0) | cytosol | 3.1.1.5 | SAIG_RS10000 or SAIG_RS17530 | -
Lysophospholipase L2 (2-acylglycerophosphoethanolamine, n-C16:1) | 2-Acyl-sn-glycero-3-phosphoethanolamine (n-C16:1) + H2O => sn-Glycero-3-phosphoethanolamine + H+ + Hexadecenoate (n-C16:1) | cytosol | 3.1.1.5 | SAIG_RS17530 or SAIG_RS10000 | -
Lysophospholipase L2 (2-acylglycerophosphoethanolamine, n-C18:0) | 2-Acyl-sn-glycero-3-phosphoethanolamine (n-C18:0) + H2O => sn-Glycero-3-phosphoethanolamine + H+ + octadecanoate (n-C18:0) | cytosol | 3.1.1.5 | SAIG_RS17530 or SAIG_RS10000 | -
Lysophospholipase L2 (2-acylglycerophosphoethanolamine, n-C18:1) | 2-Acyl-sn-glycero-3-phosphoethanolamine (n-C18:1) + H2O => sn-Glycero-3-phosphoethanolamine + H+ + octadecenoate (n-C18:1) | cytosol | 3.1.1.5 | SAIG_RS10000 or SAIG_RS17530 | -
Lysophospholipase L2 (2-acylglycerophosphoglycerol, n-C12:0) | 2-Acyl-sn-glycero-3-phosphoglycerol (n-C12:0) + H2O => laurate + Glycerophosphoglycerol + H+ | cytosol | 3.1.1.5 | SAIG_RS10000 or SAIG_RS17530 | -
Lysophospholipase L2 (2-acylglycerophosphoglycerol, n-C14:0) | 2-Acyl-sn-glycero-3-phosphoglycerol (n-C14:0) + H2O => Glycerophosphoglycerol + H+ + tetradecanoate (n-C14:0) | cytosol | 3.1.1.5 | SAIG_RS17530 or SAIG_RS10000 | -
Lysophospholipase L2 (2-acylglycerophosphoglycerol, n-C14:1) | 2-Acyl-sn-glycero-3-phosphoglycerol (n-C14:1) + H2O => Glycerophosphoglycerol + H+ + tetradecenoate (n-C14:1) | cytosol | 3.1.1.5 | SAIG_RS10000 or SAIG_RS17530 | -
Lysophospholipase L2 (2-acylglycerophosphoglycerol, n-C16:0) | 2-Acyl-sn-glycero-3-phosphoglycerol (n-C16:0) + H2O => Glycerophosphoglycerol + H+ + Hexadecanoate (n-C16:0) | cytosol | 3.1.1.5 | SAIG_RS17530 or SAIG_RS10000 | -
Lysophospholipase L2 (2-acylglycerophosphoglycerol, n-C16:1) | 2-Acyl-sn-glycero-3-phosphoglycerol (n-C16:1) + H2O => Glycerophosphoglycerol + H+ + Hexadecenoate (n-C16:1) | cytosol | 3.1.1.5 | SAIG_RS10000 or SAIG_RS17530 | -
Lysophospholipase L2 (2-acylglycerophosphoglycerol, n-C18:0) | 2-Acyl-sn-glycero-3-phosphoglycerol (n-C18:0) + H2O => Glycerophosphoglycerol + H+ + octadecanoate (n-C18:0) | cytosol | 3.1.1.5 | SAIG_RS10000 or SAIG_RS17530 | -
Lysophospholipase L2 (2-acylglycerophosphoglycerol, n-C18:1) | 2-Acyl-sn-glycero-3-phosphoglycerol (n-C18:1) + H2O => Glycerophosphoglycerol + H+ + octadecenoate (n-C18:1) | cytosol | 3.1.1.5 | SAIG_RS17530 or SAIG_RS10000 | -

Genes: SAIG_RS17880, SAIG_RS09825, SAIG_RS14715, SAIG_RS07115, SAIG_RS17440, SAIG_RS08500, SAIG_RS14040, SAIG_RS17730, SAIG_RS17885, SAIG_RS17275, SAIG_RS09520, SAIG_RS16690, SAIG_RS17535, SAIG_RS17540, SAIG_RS12000, SAIG_RS05740, SAIG_RS15360, SAIG_RS16055, SAIG_RS09795, SAIG_RS10000, SAIG_RS17530, SAIG_RS17620